iJB785_no_zero_flux_flipped (pnnl-predictive-phenomics/syn_bmca): Glycine and Serine Metabolism
Organism: an organism or community that the file does not name
5 reactions and 5 genes.
The model file names no subsystems; reactions are grouped by the subsystem or pathway that their identifiers have in BiGG, VMH, KEGG or MetaCyc, so a group may be only a fragment of its pathway.

- 3-Phospho-D-glycerate + Nicotinamide adenine dinucleotide <=> 3-Phosphohydroxypyruvate + H+ + Nicotinamide adenine dinucleotide - reduced in the cytosol. Phosphoglycerate dehydrogenase (EC 1.1.1.95), encoded by SYNPCC7942_RS07670.
- 3-Phosphohydroxypyruvate + L-Glutamate <=> 2-Oxoglutarate + O-Phospho-L-serine in the cytosol. Phosphoserine transaminase (EC 2.6.1.52), encoded by SYNPCC7942_RS00970.
- H2O + O-Phospho-L-serine => Phosphate + L-Serine in the cytosol. Phosphoserine phosphatase (L-serine) (EC 3.1.3.3), encoded by SYNPCC7942_RS02470.
- L-Serine + 5,6,7,8-Tetrahydrofolate <=> Glycine + H2O + 5,10-Methylenetetrahydrofolate in the cytosol. Glycine hydroxymethyltransferase, reversible (EC 2.1.2.1), encoded by glyA [SYNPCC7942_RS01435].
- L-Alanine + Glyoxylate => Glycine + Pyruvate in the cytosol. Alanine glyoxylate aminotransferase  irreversible (EC 2.6.1.44), encoded by SYNPCC7942_RS10975.

Genes: SYNPCC7942_RS02470, SYNPCC7942_RS07670, SYNPCC7942_RS00970, glyA, SYNPCC7942_RS10975